Transport, Outer Membrane Porin in an organism or community that the file does not name (part 1 of 2)
Subsystem of SRR9222445.asm1 (Gibbons-Lab/2021_microbiome_course_data), a genome-scale metabolic model of an organism or community that the file does not name. It holds 265 reactions and 7 genes.
The model file names no subsystems; reactions are grouped by the subsystem or pathway that their identifiers have in BiGG, VMH, KEGG or MetaCyc, so a group may be only a fragment of its pathway.

- (R)-Propane-1,2-diol [extracellular space] <=> (R)-Propane-1,2-diol [periplasm]. (R)-Propane-1,2-diol transport via diffusion (extracellular to periplasm), encoded by k141_1098_349.
- (S)-Propane-1,2-diol [extracellular space] <=> (S)-Propane-1,2-diol [periplasm]. (S)-Propane-1,2-diol transport via diffusion (extracellular to periplasm), encoded by k141_1098_349.
- 2',3'-Cyclic AMP [extracellular space] <=> 2',3'-Cyclic AMP [periplasm]. 23cAMP transport via diffusion (extracellular to periplasm), encoded by k141_1098_349.
- 2',3'-Cyclic CMP [extracellular space] <=> 2',3'-Cyclic CMP [periplasm]. 23cCMP transport via diffusion (extracellular to periplasm), encoded by k141_1098_349.
- 2',3'-Cyclic GMP [extracellular space] <=> 2',3'-Cyclic GMP [periplasm]. 23cGMP transport via diffusion (extracellular to periplasm), encoded by k141_1098_349.
- 2',3'-Cyclic UMP [extracellular space] <=> 2',3'-Cyclic UMP [periplasm]. 23cUMP transport via diffusion (extracellular to periplasm), encoded by k141_1098_349.
- Meso-2,6-Diaminoheptanedioate [extracellular space] <=> Meso-2,6-Diaminoheptanedioate [periplasm]. Meso-2,6-Diaminoheptanedioate transport via diffusion (extracellular to periplasm), encoded by k141_1098_349.
- D-Glycerate 2-phosphate [extracellular space] <=> D-Glycerate 2-phosphate [periplasm]. D Glycerate 2 phosphate transport via diffusion extracellular to periplasm, encoded by k141_1098_349.
- 3 AMP [extracellular space] <=> 3 AMP [periplasm]. 3AMP transport via diffusion (extracellular to periplasm), encoded by k141_1098_349.
- 3 CMP [extracellular space] <=> 3 CMP [periplasm]. 3CMP transport via diffusion (extracellular to periplasm), encoded by k141_1098_349.
- Guanosine 3 phosphate [extracellular space] <=> Guanosine 3 phosphate [periplasm]. 3GMP transport via diffusion (extracellular to periplasm), encoded by k141_1098_349.
- L-alanine-D-glutamate-meso-2,6-diaminoheptanedioate [extracellular space] <=> L-alanine-D-glutamate-meso-2,6-diaminoheptanedioate [periplasm]. LalaDgluMdap (tripeptide) transport via diffusion (extracellular to periplasm), encoded by k141_1098_349.
- 3-Phospho-D-glycerate [extracellular space] <=> 3-Phospho-D-glycerate [periplasm]. 3 Phospho D glycerate transport via diffusion extracellular to periplasm, encoded by k141_1098_349.
- 3 UMP [extracellular space] <=> 3 UMP [periplasm]. 3UMP transport via diffusion (extracellular to periplasm), encoded by k141_1098_349.
- 3 Hydroxyphenylacetic acid C8H8O3 [extracellular space] <=> 3 Hydroxyphenylacetic acid C8H8O3 [periplasm]. 3 hydroxyphenylacetic acid transport via diffusion extracellular to periplasm, encoded by k141_1098_349.
- 4-Hydroxyphenylacetaldehyde [extracellular space] <=> 4-Hydroxyphenylacetaldehyde [periplasm]. 4-hydroxyphenylacetaldehyde transport via diffusion (extracellular to periplasm), encoded by k141_1098_349.
- L-alanine-D-glutamate-meso-2,6-diaminoheptanedioate-D-alanine [extracellular space] <=> L-alanine-D-glutamate-meso-2,6-diaminoheptanedioate-D-alanine [periplasm]. LalaDgluMdapDala (pentapeptide) transport via diffusion (extracellular to periplasm), encoded by k141_1098_349.
- 4 Hydroxyphenylacetic acid C8H8O3 [extracellular space] <=> 4 Hydroxyphenylacetic acid C8H8O3 [periplasm]. 4 hydroxyphenylacetate transport via diffusion extracellular to periplasm, encoded by k141_1098_349.
- 5-Dehydro-D-gluconate [extracellular space] <=> 5-Dehydro-D-gluconate [periplasm]. 5-Dehydro-D-gluconate transport via diffusion (extracellular to periplasm), encoded by k141_1098_349.
- 4-Aminobutanoate [extracellular space] <=> 4-Aminobutanoate [periplasm]. 4-aminobutyrate transport via diffusion (extracellular to periplasm), encoded by k141_1098_349.
- Acetaldehyde [extracellular space] <=> Acetaldehyde [periplasm]. Acetaldehyde transport via diffusion (extracellular to periplasm), encoded by k141_1098_349.
- N-Acetyl-D-galactosamine 1-phosphate [extracellular space] <=> N-Acetyl-D-galactosamine 1-phosphate [periplasm]. N-acetyl-D-galactosamine 1-phosphate transport via diffusion (extracellular to periplasm), encoded by k141_1098_349.
- N-Acetyl-D-glucosamine 1-phosphate [extracellular space] <=> N-Acetyl-D-glucosamine 1-phosphate [periplasm]. N-acetyl-D-glucosamine 1-phosphate transport via diffusion (extracellular to periplasm), encoded by k141_1098_349.
- N-Acetyl-D-glucosamine [extracellular space] <=> N-Acetyl-D-glucosamine [periplasm]. N-Acetyl-D-glucosamine transport via diffusion (extracellular to periplasm), encoded by k141_1098_349.
- N-Acetyl-D-mannosamine [extracellular space] <=> N-Acetyl-D-mannosamine [periplasm]. N-acetyl-D-mannosamine transport via diffusion (extracellular to periplasm), encoded by k141_1098_349.
- N-Acetylmuramate [extracellular space] => N-Acetylmuramate [periplasm]. N-acetylmuramate transport via diffusion (extracellular to periplasm), encoded by k141_1098_349.
- Cis-Aconitate [extracellular space] <=> Cis-Aconitate [periplasm]. Cisaconitat transport via diffusion extracellular to periplasm, encoded by k141_1098_349.
- O-Acetyl-L-serine [extracellular space] <=> O-Acetyl-L-serine [periplasm]. O-Acetyl-L-serine transport via diffusion (extracellular to periplasm), encoded by k141_1098_349.
- Acetate [extracellular space] <=> Acetate [periplasm]. Acetate transport via diffusion (extracellular to periplasm), encoded by k141_1098_332 or k141_1098_349.
- Adenine [extracellular space] <=> Adenine [periplasm]. Adenine transport via diffusion (extracellular to periplasm), encoded by k141_1098_349.
- 2-Aminoethylphosphonate [extracellular space] <=> 2-Aminoethylphosphonate [periplasm]. AEP transport via diffusion extracellular to periplasm, encoded by k141_1098_349.
- Agmatine [extracellular space] <=> Agmatine [periplasm]. Agmatine transport via diffusion (extracellular to periplasm), encoded by k141_1098_349.
- Aminoimidazole-riboside [extracellular space] <=> Aminoimidazole-riboside [periplasm]. Aminoimidazole riboside transport via diffusion extracellular to periplasm, encoded by k141_1098_349.
- 2-Oxoglutarate [extracellular space] <=> 2-Oxoglutarate [periplasm]. Alpha-ketoglutarate transport via diffusion (extracellular to periplasm), encoded by k141_1098_349.
- D-Alanyl-D-alanine [extracellular space] <=> D-Alanyl-D-alanine [periplasm]. D-alanyl-D-alanine (DalaDala) transport via diffusion (extracellular to periplasm), encoded by k141_1098_349.
- L-Alanine [extracellular space] <=> L-Alanine [periplasm]. L-alanine transport via diffusion (extracellular to periplasm), encoded by k141_1098_349.
- D-Allose [extracellular space] <=> D-Allose [periplasm]. Allose transport via diffusion (extracellular to periplasm), encoded by k141_1098_349.
- AMP [extracellular space] <=> AMP [periplasm]. AMP transport via diffusion (extracellular to periplasm), encoded by k141_1098_349.
- N-Acetyl-D-glucosamine(anhydrous)N-Acetylmuramic acid [extracellular space] <=> N-Acetyl-D-glucosamine(anhydrous)N-Acetylmuramic acid [periplasm]. GlcNAc-anhMurNAc transport via diffusion (extracellular to periplasm), encoded by k141_1098_349.
- Arbutin [extracellular space] => Arbutin [periplasm]. Arbutin transport via diffusion (extracellular to periplasm), encoded by k141_1098_349.
- L-Arabinose [extracellular space] <=> L-Arabinose [periplasm]. L-arabinose transport via diffusion (extracellular to periplasm), encoded by k141_1098_349.
- L-Arginine [extracellular space] <=> L-Arginine [periplasm]. L-arginine transport via diffusion (extracellular to periplasm), encoded by k141_1098_349.
- L-Ascorbate [extracellular space] <=> L-Ascorbate [periplasm]. L-ascorbate transport via diffusion (extracellular to periplasm), encoded by k141_1098_349.
- L-Asparagine [extracellular space] <=> L-Asparagine [periplasm]. L-asparagine transport via diffusion (extracellular to periplasm), encoded by k141_1098_349.
- Arsenite [extracellular space] <=> Arsenite [periplasm]. Arsenite transport via diffusion (extracellular to periplasm), encoded by k141_1098_349.
- L-Aspartate [extracellular space] <=> L-Aspartate [periplasm]. L-aspartate transport via diffusion (extracellular to periplasm), encoded by k141_1098_349.
- Beta-Alanine [extracellular space] <=> Beta-Alanine [periplasm]. Beta-alanine transport via diffusion (extracellular to periplasm), encoded by k141_1098_349.
- Butanesulfonate [extracellular space] <=> Butanesulfonate [periplasm]. Butanesulfonate transport via diffusion (extracellular to periplasm), encoded by k141_1098_332 or k141_1098_349.
- Butyrate (n-C4:0) [extracellular space] <=> Butyrate (n-C4:0) [periplasm]. Butyrate transport via diffusion (extracellular to periplasm), encoded by k141_1098_332 or k141_1098_349.
- Calcium [extracellular space] <=> Calcium [periplasm]. Calcium (Ca+2) transport via diffusion (extracellular to periplasm) (EC 3.6.3.8), encoded by k141_1098_332 or k141_1098_349.
- Cadmium [extracellular space] <=> Cadmium [periplasm]. Cadmium (Cd+2) transport via diffusion (extracellular to periplasm), encoded by k141_1098_332 or k141_1098_349.
- Cys Gly [extracellular space] <=> Cys Gly [periplasm]. L-Cysteinylglycine transport via diffusion (extracellular to periplasm), encoded by k141_1098_349.
- Choline [extracellular space] <=> Choline [periplasm]. Choline transport via diffusion (extracellular to periplasm), encoded by k141_1098_349.
- N,N'-diacetylchitobiose [extracellular space] <=> N,N'-diacetylchitobiose [periplasm]. Chitobiose transport via diffusion (extracellular to periplasm), encoded by k141_1098_349 or k141_1166_64.
- Citrate [extracellular space] <=> Citrate [periplasm]. Citrate transport via diffusion (extracellular to periplasm), encoded by k141_1098_349.
- Cellobiose [extracellular space] <=> Cellobiose [periplasm]. Cellobiose transport transport via diffusion extracellular to periplasm, encoded by k141_1098_349.
- Chloride [extracellular space] <=> Chloride [periplasm]. Chloride (Cl-1) transport via diffusion (extracellular to periplasm), encoded by k141_1098_332 or k141_1098_349.
- CMP [extracellular space] <=> CMP [periplasm]. CMP transport via diffusion (extracellular to periplasm), encoded by k141_1098_349.
- Chloramphenicol [extracellular space] <=> Chloramphenicol [periplasm]. Chloramphenicol transport via diffusion (extracellular to periplasm), encoded by k141_1098_349.
- CO2 [extracellular space] <=> CO2 [periplasm]. CO2 transport via diffusion (extracellular to periplasm), encoded by k141_1098_332 or k141_1098_349 (can also be spontaneous).
- Co2+ [extracellular space] <=> Co2+ [periplasm]. Cobalt (Co+2) transport via diffusion (extracellular to periplasm), encoded by k141_1098_332 or k141_1098_349.
- L-Carnitine [extracellular space] <=> L-Carnitine [periplasm]. L-carnitine transport via diffusion (extracellular to periplasm), encoded by k141_1098_349.
- Cytosine [extracellular space] <=> Cytosine [periplasm]. Cytosine transport via diffusion (extracellular to periplasm), encoded by k141_1098_349.
- Copper [extracellular space] <=> Copper [periplasm]. Copper (Cu+2) transport via diffusion (extracellular to periplasm), encoded by k141_1098_332 or k141_1098_349.
- Cu+ [extracellular space] <=> Cu+ [periplasm]. Copper (Cu+1) transport via diffusion (extracellular to periplasm), encoded by k141_1098_332 or k141_1098_349.
- Hydrogen cyanide [extracellular space] <=> Hydrogen cyanide [periplasm]. Cyanide transport via diffusion (extracellular to periplasm), encoded by k141_1098_349.
- Cyanate [extracellular space] <=> Cyanate [periplasm]. Cyanate transport via diffusion (extracellular to periplasm), encoded by k141_1098_349.
- L-Cysteine [extracellular space] <=> L-Cysteine [periplasm]. L-cysteine transport via diffusion (extracellular to periplasm), encoded by k141_1098_349.
- Cytidine [extracellular space] <=> Cytidine [periplasm]. Cytidine transport via diffusion (extracellular to periplasm), encoded by k141_1098_349.
- D-Alanine [extracellular space] <=> D-Alanine [periplasm]. D-Alanine transport via diffusion (extracellular to periplasm), encoded by k141_1098_349.
- DAMP [extracellular space] <=> DAMP [periplasm]. DAMP transport via diffusion (extracellular to periplasm), encoded by k141_1098_349.
- 1,5-Diaminopentane [extracellular space] <=> 1,5-Diaminopentane [periplasm]. 1,5-Diaminopentane transport via diffusion (extracellular to periplasm), encoded by k141_1098_349.
- D Arabinose [extracellular space] <=> D Arabinose [periplasm]. D-arabinose transport via diffusion (extracellular to periplasm), encoded by k141_1098_349.
- Decanoate (n-C10:0) [extracellular space] <=> Decanoate (n-C10:0) [periplasm]. Decanoate transport via diffusion (extracellular to periplasm), encoded by k141_1098_349.
- DCMP [extracellular space] <=> DCMP [periplasm]. DCMP transport via diffusion (extracellular to periplasm), encoded by k141_1098_349.
- DGMP [extracellular space] <=> DGMP [periplasm]. DGMP transport via diffusion (extracellular to periplasm), encoded by k141_1098_349.
- Deoxyguanosine [extracellular space] <=> Deoxyguanosine [periplasm]. Deoxyguanosine transport via diffusion (extracellular to periplasm), encoded by k141_1098_349.
- Dihydroxyacetone [extracellular space] <=> Dihydroxyacetone [periplasm]. Dihydroxyacetone transport via diffusion (extracellular to periplasm), encoded by k141_1098_349.
- DIMP C10H12N4O7P [extracellular space] <=> DIMP C10H12N4O7P [periplasm]. DIMP transport via diffusion (extracellular to periplasm), encoded by k141_1098_349.
- Deoxyinosine [extracellular space] <=> Deoxyinosine [periplasm]. Deoxyinosine transport via diffusion (extracellular to periplasm), encoded by k141_1098_349.
- Dimethyl sulfoxide [extracellular space] <=> Dimethyl sulfoxide [periplasm]. Dimethyl sulfoxide transport via diffusion (extracellular to periplasm), encoded by k141_1098_349.
- Dimethyl sulfide [extracellular space] <=> Dimethyl sulfide [periplasm]. Dimethyl sulfide transport via diffusion (extracellular to periplasm), encoded by k141_1098_349.
- Dopamine [extracellular space] <=> Dopamine [periplasm]. Dopamine transport via diffusion (extracellular to periplasm), encoded by k141_1098_349.
- Doxorubicin [extracellular space] <=> Doxorubicin [periplasm]. Doxorubicin transport via diffusion (extracellular to periplasm), encoded by k141_1098_349.
- Deoxyribose [extracellular space] <=> Deoxyribose [periplasm]. Deoxyribose transport via diffusion extracellular to periplasm, encoded by k141_1098_349.
- D-Serine [extracellular space] <=> D-Serine [periplasm]. D-serine transport via diffusion (extracellular to periplasm), encoded by k141_1098_349.
- DTMP [extracellular space] <=> DTMP [periplasm]. DTMP transport via diffusion (extracellular to periplasm), encoded by k141_1098_349.
- DUMP [extracellular space] <=> DUMP [periplasm]. DUMP transport via diffusion (extracellular to periplasm), encoded by k141_1098_349.
- D-Xylonate [extracellular space] <=> D-Xylonate [periplasm]. D-xylonate transport via diffusion (extracellular), encoded by k141_1098_349.
- D-Lactate [extracellular space] <=> D-Lactate [periplasm]. D-lactate transport via diffusion (extracellular to periplasm), encoded by k141_1098_349.
- Ethanolamine [extracellular space] <=> Ethanolamine [periplasm]. Ethanolamine transport via diffusion (extracellular), encoded by k141_1098_349.
- Ethanesulfonate [extracellular space] <=> Ethanesulfonate [periplasm]. Ethanesulfonate transport via diffusion (extracellular to periplasm), encoded by k141_1098_332 or k141_1098_349.
- Ethanol [extracellular space] <=> Ethanol [periplasm]. Ethanol transport via diffusion (extracellular to periplasm), encoded by k141_1098_332 or k141_1098_349.
- D-Fructose 6-phosphate [extracellular space] <=> D-Fructose 6-phosphate [periplasm]. Fructose 6-phosphate transport via diffusion (extracellular to periplasm), encoded by k141_1098_349.
- Formaldehyde [extracellular space] <=> Formaldehyde [periplasm]. Formaldehyde transport via diffusion (extracellular to periplasm), encoded by k141_1098_349.
- Fe2+ [extracellular space] <=> Fe2+ [periplasm]. Iron (II) transport via diffusion (extracellular to periplasm), encoded by k141_1098_332 or k141_1098_349 or k141_830_132.
- Iron (Fe3+) [extracellular space] <=> Iron (Fe3+) [periplasm]. Iron (III) transport via diffusion (extracellular to periplasm), encoded by k141_1098_332 or k141_1098_349.
- Formamide [extracellular space] <=> Formamide [periplasm]. Formamide transport via diffusion extracellular to periplasm, encoded by k141_1098_349.
- Formate [extracellular space] <=> Formate [periplasm]. Formate transport via diffusion (extracellular to periplasm), encoded by k141_1098_332 or k141_1098_349.
- D-Fructuronate [extracellular space] <=> D-Fructuronate [periplasm]. D-fructuronate transport via diffusion (extracellular), encoded by k141_1098_349.
- D-Fructose [extracellular space] <=> D-Fructose [periplasm]. D-fructose transport via diffusion (extracellular to periplasm), encoded by k141_1098_349.
- Fumarate [extracellular space] <=> Fumarate [periplasm]. Fumarate transport via diffusion (extracellular to periplasm), encoded by k141_1098_349.
- Fusidic acid [extracellular space] <=> Fusidic acid [periplasm]. Fusidic acid transport via diffusion (extracellular to periplasm), encoded by k141_1098_349.
- D-Glucose 1-phosphate [extracellular space] <=> D-Glucose 1-phosphate [periplasm]. D-glucose 1-phosphate transport via diffusion, encoded by k141_1098_349.
- Sn-Glycero-3-phosphocholine [extracellular space] <=> Sn-Glycero-3-phosphocholine [periplasm]. Glycero-3-phosphocholine transport via diffusion (extracellular to periplasm), encoded by k141_1098_349.
- Sn-Glycero-3-phosphoethanolamine [extracellular space] <=> Sn-Glycero-3-phosphoethanolamine [periplasm]. Glycero-3-phosphoethanolamine transport via diffusion (extracellular to periplasm), encoded by k141_1098_349.
- Glycerophosphoglycerol [extracellular space] <=> Glycerophosphoglycerol [periplasm]. Glycerophoglycerol transport via diffusion (extracellular to periplasm), encoded by k141_1098_349.
- Sn-Glycero-3-phospho-1-inositol [extracellular space] <=> Sn-Glycero-3-phospho-1-inositol [periplasm]. Glycero-3-phospho-1-inositol transport via diffusion (extracellular to periplasm), encoded by k141_1098_349.
- Glycerophosphoserine [extracellular space] <=> Glycerophosphoserine [periplasm]. Glycerophosphserine transport via diffusion (extracellular to periplasm), encoded by k141_1098_349.
- D-Glucose 6-phosphate [extracellular space] <=> D-Glucose 6-phosphate [periplasm]. Glucose 6-phosphate transport via diffusion (extracellular to periplasm), encoded by k141_1098_349.
- Alpha-D-Galactose 1-phosphate [extracellular space] <=> Alpha-D-Galactose 1-phosphate [periplasm]. D-galactose 1-phosphate transport via diffusion (extracellular to periplasm), encoded by k141_1098_349.
- D Galactosamine C6H13NO5 [extracellular space] <=> D Galactosamine C6H13NO5 [periplasm]. D Galactosamine transport transport via diffusion extracellular to periplasm, encoded by k141_1098_349.
- Beta D-Galactose [extracellular space] <=> Beta D-Galactose [periplasm]. Beta D-galactose transport via diffusion (extracellular to periplasm), encoded by k141_1098_349.
- L-Galactonate [extracellular space] <=> L-Galactonate [periplasm]. L-galactonate transport via diffusion (extracellular to periplasm), encoded by k141_1098_349.
- D-Galactonate [extracellular space] <=> D-Galactonate [periplasm]. D-galactonate transport via diffusion (extracellular to periplasm), encoded by k141_1098_349.
- D-Galactarate [extracellular space] <=> D-Galactarate [periplasm]. D-galactarte transport via diffusion (extracellular to periplasm), encoded by k141_1098_349.
- Galactitol [extracellular space] <=> Galactitol [periplasm]. Galactitol transport via diffusion (extracellular to periplasm), encoded by k141_1098_349.
- D-Galactose [extracellular space] <=> D-Galactose [periplasm]. D-galactose transport via diffusion (extracellular to periplasm), encoded by k141_1098_349.
- D-Glucosamine 6-phosphate [extracellular space] <=> D-Glucosamine 6-phosphate [periplasm]. D-glucosamine 6-phosphate transport via diffusion (extracellular to periplasm), encoded by k141_1098_349.
- D-Glucosamine [extracellular space] <=> D-Glucosamine [periplasm]. D-glucosamine transport via diffusion (extracellular to periplasm), encoded by k141_1098_349.
- Gamma-butyrobetaine [extracellular space] <=> Gamma-butyrobetaine [periplasm]. Gamma-butyrobetaine transport via diffusion (extracellular to periplasm), encoded by k141_1098_349.
- GDP [extracellular space] <=> GDP [periplasm]. GDP transport via diffusion (extracellular to periplasm), encoded by k141_1098_349.
- D-Gluconate [extracellular space] <=> D-Gluconate [periplasm]. D-gluconate transport via diffusion (extracellular to periplasm), encoded by k141_1098_349.
- D-Glucarate [extracellular space] <=> D-Glucarate [periplasm]. D-glucarate transport via diffusion (extracellular to periplasm), encoded by k141_1098_349.
- D-Glucuronate 1-phosphate [extracellular space] <=> D-Glucuronate 1-phosphate [periplasm]. D-glucuronate 1-phosphate transport via diffusion (extracellular to periplasm), encoded by k141_1098_349.
- D-Glucuronate [extracellular space] <=> D-Glucuronate [periplasm]. D-glucuronat transport via diffusion (extracellular to periplasm), encoded by k141_1098_332 or k141_1098_349.
- D-Glucose [extracellular space] <=> D-Glucose [periplasm]. Glucose transport via diffusion (extracellular to periplasm), encoded by k141_1098_349.
- L-Glutamine [extracellular space] <=> L-Glutamine [periplasm]. L-glutamine transport via diffusion (extracellular to periplasm), encoded by k141_1098_349.
- L-Glutamate [extracellular space] <=> L-Glutamate [periplasm]. L-glutamate transport via diffusion (extracellular to periplasm), encoded by k141_1098_349.
- D-Glyceraldehyde [extracellular space] <=> D-Glyceraldehyde [periplasm]. Glyceraldehyde transport via diffusion (extracellular to periplasm), encoded by k141_1098_349.